Pathway: Pinene, camphor and geraniol degradation - Salmonella enterica subsp. enterica serovar Agona SL483
KEGG pathway sea00907
Organism: Salmonella enterica subsp. enterica serovar Agona SL483 (Prokaryotes > Bacteria > Enterobacteria > Salmonella)
Projected from a reference pathway through KEGG orthologs, so not all of it need apply to this organism.
Class: Metabolism > Metabolism of terpenoids and polyketides

Reactions
- Geraniol => Geranial. Geraniol + NADP+ <=> Geranial + NADPH + H+ (R03581, EC 1.1.1.183). Catalysed by alcohol/geraniol dehydrogenase (NADP+): SeAg_B4771.
- 7-Methyl-3-oxo-6-octenoyl-CoA => 5-Methylhex-4-enoyl-CoA. 7-Methyl-3-oxo-6-octenoyl-CoA + CoA <=> 5-Methylhex-4-enoyl-CoA + Acetyl-CoA (R08091, EC 2.3.1.16). Catalysed by acetyl-CoA acyltransferase: fadI (SeAg_B2529), fadA (SeAg_B4212).
- (2E)-5-Methylhexa-2,4-dienoyl-CoA => 3-Hydroxy-5-methylhex-4-enoyl-CoA. (2E)-5-Methylhexa-2,4-dienoyl-CoA + H2O <=> 3-Hydroxy-5-methylhex-4-enoyl-CoA (R08093, EC 4.2.1.17). Catalysed by 3-hydroxyacyl-CoA dehydrogenase / enoyl-CoA hydratase / 3-hydroxybutyryl-CoA epimerase: fadJ (SeAg_B2528); 3-hydroxyacyl-CoA dehydrogenase / enoyl-CoA hydratase / 3-hydroxybutyryl-CoA epimerase / enoyl-CoA isomerase: fadB (SeAg_B4213).
- 3-Hydroxy-5-methylhex-4-enoyl-CoA => 5-Methyl-3-oxo-4-hexenoyl-CoA. 3-Hydroxy-5-methylhex-4-enoyl-CoA + NAD+ <=> 5-Methyl-3-oxo-4-hexenoyl-CoA + NADH + H+ (R08094, EC 1.1.1.35). Catalysed by 3-hydroxyacyl-CoA dehydrogenase / enoyl-CoA hydratase / 3-hydroxybutyryl-CoA epimerase: fadJ; 3-hydroxyacyl-CoA dehydrogenase / enoyl-CoA hydratase / 3-hydroxybutyryl-CoA epimerase / enoyl-CoA isomerase: fadB.
- 5-Methyl-3-oxo-4-hexenoyl-CoA => 3-Methylcrotonyl-CoA. 5-Methyl-3-oxo-4-hexenoyl-CoA + CoA <=> 3-Methylcrotonyl-CoA + Acetyl-CoA (R08095, EC 2.3.1.16). Catalysed by acetyl-CoA acyltransferase: fadI, fadA.
- cis-2-Methyl-5-isopropylhexa-2,5-dienoyl-CoA => 3-Hydroxy-2,6-dimethyl-5-methylene-heptanoyl-CoA. cis-2-Methyl-5-isopropylhexa-2,5-dienoyl-CoA + H2O <=> 3-Hydroxy-2,6-dimethyl-5-methylene-heptanoyl-CoA (R06411, EC 4.2.1.17). Catalysed by 3-hydroxyacyl-CoA dehydrogenase / enoyl-CoA hydratase / 3-hydroxybutyryl-CoA epimerase: fadJ; 3-hydroxyacyl-CoA dehydrogenase / enoyl-CoA hydratase / 3-hydroxybutyryl-CoA epimerase / enoyl-CoA isomerase: fadB.
- trans-2-Methyl-5-isopropylhexa-2,5-dienoyl-CoA => 3-Hydroxy-2,6-dimethyl-5-methylene-heptanoyl-CoA. trans-2-Methyl-5-isopropylhexa-2,5-dienoyl-CoA + H2O <=> 3-Hydroxy-2,6-dimethyl-5-methylene-heptanoyl-CoA (R06412, EC 4.2.1.17). Catalysed by 3-hydroxyacyl-CoA dehydrogenase / enoyl-CoA hydratase / 3-hydroxybutyryl-CoA epimerase: fadJ; 3-hydroxyacyl-CoA dehydrogenase / enoyl-CoA hydratase / 3-hydroxybutyryl-CoA epimerase / enoyl-CoA isomerase: fadB.
- Nerol => cis-Citral. Nerol + NADP+ <=> cis-Citral + NADPH + H+ (R08083, EC 1.1.1.183). Catalysed by alcohol/geraniol dehydrogenase (NADP+): SeAg_B4771.
